Pyrimidine metabolism in an organism or community that the file does not name
Subsystem of YK0001 (franciscozorrilla/melanie_screen_GEMs), a genome-scale metabolic model of an organism or community that the file does not name. It holds 5 reactions and 3 genes.
The model file names no subsystems; reactions are grouped by the subsystem or pathway that their identifiers have in BiGG, VMH, KEGG or MetaCyc, so a group may be only a fragment of its pathway.

1. DCMP deaminase, EC 3.5.4.12
   DCMP + H+ + H2O <-> DUMP + Ammonium  (cytosol)
   Genes: NZ_CP059048_1_1041

2. DCTP deaminase, EC 3.5.4.13
   CTP + H+ + H2O -> Ammonium + UTP  (cytosol)

3. Pyrimidine-nucleoside phosphorylase (cytosine), EC 2.4.2.2
   Cytosine + Alpha-D-Ribose 1-phosphate -> Cytidine + Phosphate  (cytosol)
   Genes: NZ_CP059048_1_1375

4. ITP:cytidine 5'-phosphotransferase, EC 2.7.1.48
   Cytidine + ITP -> CMP + H+ + IDP  (cytosol)
   Genes: NZ_CP059048_1_1678

5. Uridine kinase (ITP:Uridine), EC 2.7.1.48
   ITP + Uridine -> H+ + IDP + UMP  (cytosol)
   Genes: NZ_CP059048_1_1678

Genes: NZ_CP059048_1_1041, NZ_CP059048_1_1678, NZ_CP059048_1_1375